Reactions with no subsystem in an organism or community that the file does not name
Subsystem of NP_bin_29_pep (JianfengLiu1/Biohydrogen_GEMs_iMeta), a genome-scale metabolic model of an organism or community that the file does not name. It holds 12 reactions and 4 genes.

reaction | equation | compartment | EC | gene rule | PMID
Catalase  periplasm | 2 Hydrogen peroxide => 2 H2O + O2 | periplasm | - | - | -
CTP synthase (NH3) | ATP + Ammonia + UTP => ADP + CTP + H+ + Phosphate | cytosol | - | NP_bin_29_GM000960 | -
Biomass reaction | 0.000223 10-Formyltetrahydrofolate + 0.513689 L-Alanine + 0.000223 S-Adenosyl-L-methionine + 0.295792 L-Arginine + 0.241055 L-Asparagine + 0.241055 L-Aspartate + 54.1248 ATP + 0.005205 Calcium + 0.005205 Chloride + 0.000576 Coenzyme A + 0.0001 Co2+ + 0.133508 CTP + 0.000709 Copper + 0.09158 L-Cysteine + 0.026166 DATP + 0.027017 DCTP + 0.027017 DGTP + 0.026166 DTTP + 0.000223 Flavin adenine dinucleotide oxidized + 0.006715 Fe2+ + 0.007808 Iron (Fe3+) + 0.26316 L-Glutamine + 0.26316 L-Glutamate + 0.612638 Glycine + 0.215096 GTP + 48.6015 H2O + 0.094738 L-Histidine + 0.290529 L-Isoleucine + 0.195193 Potassium + 0.450531 L-Leucine + 0.343161 L-Lysine + 0.153686 L-Methionine + 0.008675 Magnesium + 0.000223 5,10-Methylenetetrahydrofolate + 0.000691 Manganese + 0.0001 Menaquinol 8 + 0.001831 Nicotinamide adenine dinucleotide + 0.000447 Nicotinamide adenine dinucleotide phosphate + 0.185265 L-Phenylalanine + 0.221055 L-Proline + 0.000223 Pyridoxal 5'-phosphate + 0.000223 Riboflavin C17H20N4O6 + 0.215792 L-Serine + 0.004338 Sulfate + 0.000223 5,6,7,8-Tetrahydrofolate + 0.000223 Thiamine diphosphate + 0.253687 L-Threonine + 0.056843 L-Tryptophan + 0.137896 L-Tyrosine + 0.1 Undecaprenyl-diphospho-N-acetylmuramoyl-(N-acetylglucosamine)-L-ala-D-glu-meso-2,6-diaminopimeloyl-D-ala-D-ala + 0.144104 UTP + 0.423162 L-Valine + 0.000341 Zinc => 53.95 ADP + 53.95 H+ + 53.9457 Phosphate + 0.773903 Diphosphate | cytosol | - | - | -
1 4 dihydroxy 2 naphthoate octaprenyltransferase | 1,4-Dihydroxy-2-naphthoate + Nicotinamide adenine dinucleotide + All-trans-Octaprenyl diphosphate => 2-Demethylmenaquinone 8 + CO2 + Nicotinamide adenine dinucleotide - reduced + Diphosphate | cytosol | - | - | -
Aldose 1 epimerase | D-Galactose <=> Alpha D galactose | cytosol | - | - | -
Galactokinase | Alpha D galactose + ATP => ADP + Alpha-D-Galactose 1-phosphate + H+ | cytosol | - | NP_bin_29_GM000797 | -
NADH peroxidase | Hydrogen peroxide + H+ + Nicotinamide adenine dinucleotide - reduced => 2 H2O + Nicotinamide adenine dinucleotide | cytosol | 1.11.1.1 | NP_bin_29_GM000360 | -
NADH oxidase | H+ + Nicotinamide adenine dinucleotide - reduced + O2 => Hydrogen peroxide + Nicotinamide adenine dinucleotide | cytosol | 1.6.3.1, 1.6.3.3 | NP_bin_29_GM001296 | -
PRBT | H+ + Ammonia + 5-Phospho-alpha-D-ribose 1-diphosphate => Diphosphate + 5-Phospho-beta-D-ribosylamine | cytosol | - | - | -
Homoserine deaminase | L-Homoserine => 2-Oxobutanoate + Ammonium | cytosol | 4.4.1.1 | - | -
NADH | Nicotinamide adenine dinucleotide - reduced <=> Nicotinamide adenine dinucleotide | cytosol | - | - | -
NADPH | Nicotinamide adenine dinucleotide phosphate - reduced <=> Nicotinamide adenine dinucleotide phosphate | cytosol | - | - | -

Genes: NP_bin_29_GM000960, NP_bin_29_GM000797, NP_bin_29_GM000360, NP_bin_29_GM001296